Valine, leucine, and isoleucine metabolism in Escherichia coli KTE215
Subsystem of AGORA2 Escherichia coli KTE215, a genome-scale metabolic model of Escherichia coli KTE215, version 2.01. It holds 31 reactions and 42 genes.

reaction | equation | compartment | EC | gene rule | PMID
acyl-CoA dehydrogenase (Isobutiryl-CoA) | 2 isobutyryl-CoA(4-) + O2 => 2 2-Methylprop-2-enoyl-CoA + 2 Water | cytosol | 1.3.8.1 | A175_RS21010 | -
(2S)-alpha-Leucine 2,3-aminomutase | L-leucine <=> (3R)-beta-Leucine | cytosol | - | WP_001298341.1 or A175_RS10915 | -
dihydroxy-acid dehydratase (2,3-dihydroxy-3-methylbutanoate) | (R)-2,3-Dihydroxy-3-methylbutanoate => 3-methyl-2-oxobutanoate + Water | cytosol | 4.2.1.9 | 1181761.3.4236.peg or 1181761.3.61.peg | -
3-methyl-2-oxobutanoate synthase | 3-Carboxy-3-hydroxy-4-methylpentanoate + Coenzyme A + proton <=> 3-methyl-2-oxobutanoate + Acetyl-CoA + Water | cytosol | 2.3.3.13, 4.1.3.12 | 1181761.3.255.peg | -
Valine Transaminase | 2-Oxoglutarate + L-valine <=> 3-methyl-2-oxobutanoate + L-glutamate | cytosol | 2.6.1.42, 2.6.1.6 | 1181761.3.4235_18.peg | -
Valine-pyruvate aminotransferase, reversible | Pyruvate + L-valine <=> 3-methyl-2-oxobutanoate + L-alanine | cytosol | 2.6.1.66 | 1181761.3.4044.peg | -
Isoleucine Transaminase | 2-Oxoglutarate + L-isoleucine <=> 3-methyl-2-oxopentanoate + L-glutamate | cytosol | 2.6.1.42 | 1181761.3.4235_18.peg | -
2-oxoisovalerate dehydrogenase (acylating; 3-methyl-2-oxopentanoate) | 3-methyl-2-oxopentanoate + Coenzyme A + Nicotinamide adenine dinucleotide => 2-methylbutanoyl-CoA(4-) + Carbon dioxide + Nicotinamide adenine dinucleotide - reduced | cytosol | 1.2.1.25 | - | -
(S)-2-methylbutanoyl-CoA:oxygen 2,3-oxidoreductase | 2 2-methylbutanoyl-CoA(4-) + O2 => 2 2-methylcrotonoyl-CoA(4-) + 2 Water | cytosol | 1.3.8.1 | A175_RS21010 | -
Leucine Transaminase | 2-Oxoglutarate + L-leucine <=> 4-methyl-2-oxopentanoate + L-glutamate | cytosol | 2.6.1.42, 2.6.1.6, 2.6.1.67 | 1181761.3.4235_18.peg | -
2-oxoisovalerate dehydrogenase (acylating; 4-methyl-2-oxopentaoate) | 4-methyl-2-oxopentanoate + Coenzyme A + Nicotinamide adenine dinucleotide <=> Carbon dioxide + Isovaleryl-CoA + Nicotinamide adenine dinucleotide - reduced | cytosol | 1.2.1.25 | - | -
3 hydroxyisobutyrate dehydrogenase | 3-hydroxy-2-methylpropanoate + Nicotinamide adenine dinucleotide => 2-methyl-3-oxopropanoate + proton + Nicotinamide adenine dinucleotide - reduced | cytosol | 1.1.1.31 | A175_RS10560 or A175_RS02585 | -
(2R,3S)-3-methylmalate:NAD+ oxidoreductase | D-erythro-3-Methylmalate + Nicotinamide adenine dinucleotide => 2-Oxobutanoate + Carbon dioxide + Nicotinamide adenine dinucleotide - reduced | cytosol | - | 1181761.3.254.peg | -
(S)-2-Aceto-2-hydroxybutanoate pyruvate-lyase (carboxylating) | 2-Oxobutanoate + Hydroxy ethyl Thiamin diphosphate <=> (S)-2-Aceto-2-hydroxybutanoate + Thiamine diphosphate | cytosol | 2.2.1.6 | 1181761.3.259_6.peg or 1181761.3.260_7.peg or 1181761.3.3345_7.peg or 1181761.3.4149_7.peg or 1181761.3.4150_6.peg or 1181761.3.4233_6.peg or 1181761.3.4234_7.peg | -
(S)-2-Aceto-2-hydroxybutanoate isomerase | (S)-2-Aceto-2-hydroxybutanoate <=> (R)-3-Hydroxy-3-methyl-2-oxopentanoate | cytosol | 1.1.1.86, 5.4.99.3 | (A175_RS03040 or WP_001296589.1) or (A175_RS03040 or WP_001296589.1) | -
(R)-2,3-Dihydroxy-3-methylpentanoate:NADP+ oxidoreductase | (R)-2,3-Dihydroxy-3-methylpentanoate + Nicotinamide adenine dinucleotide phosphate <=> (R)-3-Hydroxy-3-methyl-2-oxopentanoate + proton + Nicotinamide adenine dinucleotide phosphate - reduced | cytosol | 1.1.1.86 | (WP_001296589.1 or A175_RS03040) or (A175_RS03040 or WP_001296589.1) | -
ketol-acid reductoisomerase (2-Acetolactate) | (S)-2-Aceto-2-hydroxybutanoate + proton + Nicotinamide adenine dinucleotide phosphate - reduced <=> (R)-2,3-Dihydroxy-3-methylpentanoate + Nicotinamide adenine dinucleotide phosphate | cytosol | 1.1.1.86 | 1181761.3.4239.peg | -
Dihydroxy-acid dehydratase (2,3-dihydroxy-3-methylpentanoate) | (R)-2,3-Dihydroxy-3-methylpentanoate => 3-methyl-2-oxopentanoate + Water | cytosol | 4.2.1.9 | 1181761.3.4236.peg or 1181761.3.61.peg | -
pyruvatethiamin diphosphate acetaldehydetransferase | proton + Pyruvate + Thiamine diphosphate => Carbon dioxide + Hydroxy ethyl Thiamin diphosphate | cytosol | 2.2.1.6 | ((WP_001350359.1 or A175_RS03490 or A175_RS0124275 or A175_RS03065 or A175_RS21835 or A175_RS0124270) and (A175_RS03485 or A175_RS21840 or A175_RS03070)) or A175_RS21650 or (WP_001315617.1 or WP_000168476.1 or WP_000751618.1) | -
2-Acetolactate pyruvate-lyase (carboxylating) | (S)-2-Acetolactate + Thiamine diphosphate <=> Hydroxy ethyl Thiamin diphosphate + Pyruvate | cytosol | 2.2.1.6 | 1181761.3.259_6.peg or 1181761.3.260_7.peg or 1181761.3.3345_7.peg or 1181761.3.4149_7.peg or 1181761.3.4150_6.peg or 1181761.3.4233_6.peg or 1181761.3.4234_7.peg | -
acetolactate synthase | proton + 2 Pyruvate => (S)-2-Acetolactate + Carbon dioxide | cytosol | 2.2.1.6 | WP_000168476.1 or WP_000751618.1 or WP_001315617.1 | -
(S)-2-Acetolactate isomerase | (S)-2-Acetolactate <=> 2-Oxo-3-hydroxyisovalerate | cytosol | 5.4.99.3, 1.1.1.86 | 1181761.3.4239.peg | -
ketol-acid reductoisomerase (2,3-dihydroxy-3-methylbutanoate) | (R)-2,3-Dihydroxy-3-methylbutanoate + Nicotinamide adenine dinucleotide phosphate <=> 2-Oxo-3-hydroxyisovalerate + proton + Nicotinamide adenine dinucleotide phosphate - reduced | cytosol | 1.1.1.86 | 1181761.3.4239.peg | -
ketol-acid reductoisomerase (2,3-dihydroxy-3-methylbutanoate) | (R)-2,3-Dihydroxy-3-methylbutanoate + Nicotinamide adenine dinucleotide phosphate <=> (S)-2-Acetolactate + proton + Nicotinamide adenine dinucleotide phosphate - reduced | cytosol | 1.1.1.86 | 1181761.3.4239.peg | -
Lipoamide synthase | S-Acetyldihydrolipoamide + Thiamine diphosphate => Hydroxy ethyl Thiamin diphosphate + lipoamide | cytosol | 1.2.4.1 | A175_RS21650 | -
3-isopropylmalate dehydrogenase (EC 1.1.1.85) | 3-Carboxy-2-hydroxy-4-methylpentanoate + Nicotinamide adenine dinucleotide <=> 3-Carboxy-4-methyl-2-oxopentanoate + proton + Nicotinamide adenine dinucleotide - reduced | cytosol | 1.1.1.85 | 1181761.3.254.peg | -
2-Oxo-4-methyl-3-carboxypentanoate decarboxylation | 3-Carboxy-4-methyl-2-oxopentanoate + proton => 4-methyl-2-oxopentanoate + Carbon dioxide | cytosol | 1.1.1.85 | - | -
3-isopropylmalate dehydratase | 3-Carboxy-2-hydroxy-4-methylpentanoate <=> 2-Isopropylmaleate + Water | cytosol | 4.2.1.33 | 1181761.3.252_16.peg or 1181761.3.253_15.peg | -
2-isopropylmalate hydratase | 2-Isopropylmaleate + Water <=> 3-Carboxy-3-hydroxy-4-methylpentanoate | cytosol | 4.2.1.33 | 1181761.3.252_16.peg or 1181761.3.253_15.peg | -
2-Methylacetyl-CoA thiolase | 2-methylacetoacetyl-CoA(4-) + Coenzyme A => Acetyl-CoA + Propanoyl-CoA | cytosol | 2.3.1.16 | WP_000438714.1 or A175_RS10555 or A175_RS02590 or WP_000531977.1 or A175_RS11120 | -
(2R,3S)-2-methylmalyl-CoA hydro-lyase (2-methylfumaryl-CoA-forming) | L-erythro-3-Methylmalyl-CoA <=> Water + proton + Mesaconyl-CoA | cytosol | - | A175_RS10560 or A175_RS02585 or WP_001519183.1 | -